Eggerthella lenta DSM 2243 (maitevs/proyecto_redes): Sulfur metabolism
Organism: Eggerthella lenta DSM 2243
3 reactions and 1 gene.
The model file names no subsystems; reactions are grouped by the subsystem or pathway that their identifiers have in BiGG, VMH, KEGG or MetaCyc, so a group may be only a fragment of its pathway.

reaction | equation | compartment | EC | gene rule | PMID
Thioredoxin reductase (EC 1.8.1.9) | H+ + NADPH + Oxidized thioredoxin <-> NADP+ + Reduced thioredoxin | cytosol | - | g_1738_peg_2279 | -
Thiosulfate reductase (Menaquinol) | Menaquinol 8 [cytosol] + Thiosulfate(2-) [extracellular] -> Sulfite [extracellular] + Menaquinone 8 [cytosol] + Hydrosulfide [extracellular] + H+ [extracellular] | several | - | - | -
Thiosulfate reductase (2-demethylmenaquinone) | 2-Demethylmenaquinol 8 [cytosol] + Thiosulfate(2-) [extracellular] -> Sulfite [extracellular] + 2-Demethylmenaquinone 8 [cytosol] + Hydrosulfide [extracellular] + H+ [extracellular] | several | - | - | -